AGORA2 Lactobacillus oris F0423: Citric acid cycle
Organism: Lactobacillus oris F0423
7 reactions and 8 genes.
Reactions are grouped by the subsystem they have in other AGORA2 strains.

1. Citrate Lyase, EC 4.1.3.6
   Citrate -> Acetate + Oxaloacetate  (cytoplasm)
   Genes: g.28499.CDS.385 or g.28499.CDS.263 or g.28499.CDS.295
   Rhea 10763; KEGG R00362; MetaNetX MNXR96731

2. ITP oxaloacetate carboxy lyase adding ITP phosphoenolpyruvate forming, irreversible
   ITP(3-) + Oxaloacetate -> CO2 + IDP(3-) + Phosphoenolpyruvate  (cytoplasm)
   Genes: g.28499.CDS.1850

3. phosphoenolpyruvate carboxykinase, EC 4.1.1.49
   ATP + Oxaloacetate -> ADP + CO2 + Phosphoenolpyruvate  (cytoplasm)
   Genes: 944562.4.797_20.peg

4. fumarate reductase, EC 1.3.99.1
   Fumarate + Ubiquinol-8 -> Ubiquinone-8 + Succinate  (cytoplasm)

5. succinate dehydrogenase, EC 1.3.5.2
   FAD + Succinate <-> FADH2 + Fumarate  (cytoplasm)
   Genes: g.28499.CDS.575
   MetaNetX MNXR82874

6. Fumarase, EC 4.2.1.2
   Fumarate + H2O <-> L-malate  (cytoplasm)
   Genes: 944562.4.877_36.peg
   Rhea 12463; KEGG R01082; MetaNetX MNXR99705

7. malic enzyme (NAD), EC 1.1.1.38
   L-malate + NAD+ -> CO2 + NADH + Pyruvate  (cytoplasm)
   Genes: g.28499.CDS.829
   MetaNetX MNXR3470

Genes: g.28499.CDS.385, g.28499.CDS.263, g.28499.CDS.295, 944562.4.877_36.peg, g.28499.CDS.829, g.28499.CDS.1850, 944562.4.797_20.peg, g.28499.CDS.575